One subsystem of KBase model GCF_000019785.1, a genome-scale metabolic model of Leptothrix cholodnii SP-6: 9 reactions and 8 genes.
The model file names no subsystems; reactions are grouped by the subsystem or pathway that their identifiers have in BiGG, VMH, KEGG or MetaCyc, so a group may be only a fragment of its pathway.

1. D-ribulose 5-phosphate formate-lyase (L-3,4-dihydroxybutan-2-one 4-phosphate-forming), EC 4.1.99.12
   D-Ribulose5-phosphate -> Formate + H+ + 3-4-dihydroxy-2-butanone4-phosphate  (cytosol)
   Genes: LCHO_RS14690 and LCHO_RS04275 and LCHO_RS12430 and LCHO_RS10825

2. 5-amino-6-(D-ribitylamino)uracil butanedionetransferase, EC 2.5.1.78
   4--1-D-Ribitylamino-5-aminouracil + 3-4-dihydroxy-2-butanone4-phosphate <-> 2 H2O + Phosphate + H+ + 6-7-Dimethyl-8--1-D-ribityllumazine  (cytosol)
   Genes: LCHO_RS14695

3. 6,7-Dimethyl-8-(1-D-ribityl)lumazine:6,7-dimethyl-8-(1-D-ribityl)lumazine 2,3-butanediyltransferase, EC 2.5.1.9
   H+ + 2 6-7-Dimethyl-8--1-D-ribityllumazine -> Riboflavin + 4--1-D-Ribitylamino-5-aminouracil  (cytosol)
   Genes: LCHO_RS10595

4. ATP:riboflavin 5'-phosphotransferase, EC 2.7.1.26
   ATP + Riboflavin <-> ADP + FMN + H+  (cytosol)
   Genes: LCHO_RS06175

5. ATP:FMN adenylyltransferase, EC 2.7.7.2
   ATP + FMN -> PPi + FAD  (cytosol)
   Genes: LCHO_RS06175

6. GTP 7,8-8,9-dihydrolase (diphosphate-forming), EC 3.5.4.25
   3 H2O + GTP -> PPi + Formate + 3 H+ + 2,5-Diamino-6-(5'-phosphoribosylamino)-4-pyrimidineone  (cytosol)
   Genes: LCHO_RS04275 and LCHO_RS14690 and LCHO_RS12430 and LCHO_RS10825

7. 2,5-Diamino-6-hydroxy-4-(5-phosphoribosylamino)-pyrimidine 2-aminohydrolase, EC 3.5.4.26
   H2O + H+ + 2,5-Diamino-6-(5'-phosphoribosylamino)-4-pyrimidineone -> NH3 + 5-Amino-6--5-phosphoribosylaminouracil  (cytosol)
   Genes: LCHO_RS14685

8. 5-amino-6-(5-phosphoribitylamino)uracil:NADP+ 1'-oxidoreductase, EC 1.1.1.193
   NADP + 5-Amino-6--5-phosphoribitylaminouracil <-> NADPH + H+ + 5-Amino-6--5-phosphoribosylaminouracil  (cytosol)
   Genes: LCHO_RS14685

9. pyrimidine phosphatase, EC 3.1.3.-, 3.1.3.104
   H2O + 5-Amino-6--5-phosphoribitylaminouracil -> Phosphate + 4--1-D-Ribitylamino-5-aminouracil  (cytosol)

Subsystem: Riboflavin metabolism